One subsystem of output (mishakula-group/BioEMMA_article), a genome-scale metabolic model of an organism or community that the file does not name: 12 reactions and 11 genes.

- L-Glutamate ⇌ D-Glutamate in the cytosol. glutamate racemase (EC 5.1.1.3), encoded by BJKHBEAE_00891 or BJKHBEAE_03262 or BJKHBEAE_03502.
- ATP + D-Glutamate + UDP-N-acetylmuramoyl-L-alanine → Phosphate + H+ + ADP + UDP-N-acetylmuramoyl-L-alanyl-D-glutamate in the cytosol. UDP-N-acetylmuramoyl-L-alanine:D-glutamate ligase(ADP-forming) (EC 6.3.2.9), encoded by BJKHBEAE_01581.
- ATP + L-Lysine + UDP-N-acetylmuramoyl-L-alanyl-D-glutamate → Phosphate + H+ + ADP + UDP-N-acetylmuramoyl-L-alanyl-D-glutamyl-L-lysine in the cytosol. UDP-N-acetylmuramoyl-L-alanyl-D-glutamate:L-lysine gamma-ligase (ADP-forming) (EC 6.3.2.7), encoded by BJKHBEAE_01578.
- ATP + Ala-Ala + UDP-N-acetylmuramoyl-L-alanyl-D-glutamyl-L-lysine → Phosphate + H+ + ADP + UDP-N-acetylmuramoyl-L-alanyl-D-glutamyl-L-lysyl-D-alanyl-D-alanine in the cytosol. UDP-N-acetylmuramoyl-L-alanyl-D-glutamyl-L-lysine:alanyl-D-alanine ligase (ADP-forming) (EC 6.3.2.10), encoded by BJKHBEAE_01579.
- ATP + L-Lysine + UDP-N-acetylmuramoyl-L-alanyl-D-glutamate → Phosphate + H+ + ADP + UDP-N-acetylmuramoyl-L-alanyl-gamma-D-glutamyl-L-lysine in the cytosol. UDP-N-acetylmuramoyl-L-alanyl-D-glutamate:L-lysine ligase (EC 6.3.2.7), encoded by BJKHBEAE_01578.
- ATP + Ala-Ala + UDP-N-acetylmuramoyl-L-alanyl-gamma-D-glutamyl-L-lysine → Phosphate + H+ + ADP + UDPMurAc(oyl-L-Ala-D-gamma-Glu-L-Lys-D-Ala-D-Ala) in the cytosol. UDP-N-acetylmuramoyl-L-alanyl-D-glutamyl-L-lysine:alanyl-D-alanine (EC 6.3.2.10), encoded by BJKHBEAE_01579.
- Phosphoenolpyruvate + UDP-N-acetylglucosamine → Phosphate + UDP-N-acetylglucosamine enolpyruvate in the cytosol. Phosphoenolpyruvate:UDP-N-acetyl-D-glucosamine 1-carboxyvinyl-transferase (EC 2.5.1.7), encoded by BJKHBEAE_01992.
- H+ + NADH + UDP-N-acetylglucosamine enolpyruvate → NAD + UDP-MurNAc in the cytosol. UDP-N-acetylmuramate:NADP+ oxidoreductase (EC 1.3.1.98), encoded by BJKHBEAE_04333.
- ATP + L-Alanine + UDP-MurNAc → Phosphate + H+ + ADP + UDP-N-acetylmuramoyl-L-alanine in the cytosol. UDP-N-acetylmuramate:L-alanine ligase (ADP-forming) (EC 6.3.2.8), encoded by BJKHBEAE_01584.
- H+ + NADPH + UDP-N-acetylglucosamine enolpyruvate → NADP + UDP-MurNAc in the cytosol. UDP-N-acetylmuramate:NADP+ oxidoreductase (EC 1.3.1.98), encoded by BJKHBEAE_04333.
- ATP + 2 D-Alanine → Phosphate + H+ + ADP + Ala-Ala in the cytosol. D-AlanineD-Alanine ligase (ADP-forming) (EC 6.3.2.4), encoded by BJKHBEAE_01585 or BJKHBEAE_02448.
- ATP + Ala-Ala + UDP-N-acetylmuramoyl-L-alanyl-D-gamma-glutamyl-meso-2-6-diaminopimelate → Phosphate + H+ + ADP + UDP-N-acetylmuramoyl-L-alanyl-D-glutamyl-6-carboxy-L-lysyl-D-alanyl- D-alanine in the cytosol. UDP-N-acetylmuramoyl-L-alanyl-D-glutamyl-meso-2,6-diaminoheptanedioate:D-alanyl-D-alanine ligase(ADP-forming) (EC 6.3.2.10), encoded by BJKHBEAE_01579.

Genes: BJKHBEAE_00891, BJKHBEAE_03262, BJKHBEAE_03502, BJKHBEAE_01992, BJKHBEAE_01585, BJKHBEAE_02448, BJKHBEAE_01581, BJKHBEAE_01578, BJKHBEAE_04333, BJKHBEAE_01584, BJKHBEAE_01579

Subsystem: UDP-N-acetylmuramoyl-pentapeptide biosynthesis II (lysine-containing)